# Histidine metabolism - Rhodococcus sp. W8901
KEGG pathway rhwq00340
Organism: Rhodococcus sp. W8901 (Prokaryotes > Bacteria > Actinomycetota > Rhodococcus)
The steps and any description are KEGG's general ones. This genome's genes are matched to them by orthology.
Only part of this genome's gene assignments is listed here.
Class: Metabolism > Amino acid metabolism

Histidine biosynthesis, PRPP => histidine (module M00026, complete in this genome):
(1) 5-Phospho-alpha-D-ribose 1-diphosphate <=> 1-(5-Phospho-D-ribosyl)-ATP. Reaction R01071.
(2) 1-(5-Phospho-D-ribosyl)-ATP => Phosphoribosyl-AMP. Reaction R04035.
(3) Phosphoribosyl-AMP => 5-(5-Phospho-D-ribosylaminoformimino)-1-(5-phosphoribosyl)-imidazole-4-carboxamide. Phosphoribosyl-AMP + H2O <=> 5-(5-Phospho-D-ribosylaminoformimino)-1-(5-phosphoribosyl)-imidazole-4-carboxamide (R04037, EC 3.5.4.19). Catalysed by phosphoribosyl-AMP cyclohydrolase: hisI (HUN07_15145).
(4) 5-(5-Phospho-D-ribosylaminoformimino)-1-(5-phosphoribosyl)-imidazole-4-carboxamide => N-(5'-Phospho-D-1'-ribulosylformimino)-5-amino-1-(5''-phospho-D-ribosyl)-4-imidazolecarboxamide. Reaction R04640.
(5) N-(5'-Phospho-D-1'-ribulosylformimino)-5-amino-1-(5''-phospho-D-ribosyl)-4-imidazolecarboxamide => D-erythro-1-(Imidazol-4-yl)glycerol 3-phosphate. N-(5'-Phospho-D-1'-ribulosylformimino)-5-amino-1-(5''-phospho-D-ribosyl)-4-imidazolecarboxamide + L-Glutamine <=> D-erythro-1-(Imidazol-4-yl)glycerol 3-phosphate + 1-(5'-Phosphoribosyl)-5-amino-4-imidazolecarboxamide + L-Glutamate (R04558, EC 4.3.2.10). Catalysed by imidazole glycerol-phosphate synthase subunit HisF: hisF (HUN07_15150); imidazole glycerol-phosphate synthase subunit HisH: hisH (HUN07_15170).
(6) D-erythro-1-(Imidazol-4-yl)glycerol 3-phosphate => 3-(Imidazol-4-yl)-2-oxopropyl phosphate. Reaction R03457.
(7) 3-(Imidazol-4-yl)-2-oxopropyl phosphate <=> L-Histidinol phosphate. Reaction R03243.
(8) L-Histidinol phosphate => L-Histidinol. L-Histidinol phosphate + H2O <=> L-Histidinol + Orthophosphate (R03013, EC 3.1.3.15). Catalysed by histidinol-phosphatase: hisN (HUN07_18725).
(9) L-Histidinol => L-Histidinal. L-Histidinol + NAD+ <=> L-Histidinal + NADH + H+ (R03012, EC 1.1.1.23). Catalysed by histidinol dehydrogenase: hisD (HUN07_15195).
(10) L-Histidinal => L-Histidine. L-Histidinal + H2O + NAD+ <=> L-Histidine + NADH + H+ (R01163, EC 1.1.1.23). Catalysed by histidinol dehydrogenase: hisD.

Ergothioneine biosynthesis, bacteria, histidine => ergothioneine (module M01062, partly present):
(1) L-Glutamate + L-Cysteine => gamma-L-Glutamyl-L-cysteine. ATP + L-Glutamate + L-Cysteine <=> ADP + Orthophosphate + gamma-L-Glutamyl-L-cysteine (R00894, EC 6.3.2.2). Catalysed by glutamate---cysteine ligase: egtA (HUN07_07605).
(2) New starting compound: L-Histidine => Hercynine. Reaction R01169.
(3) gamma-L-Glutamyl-L-cysteine + Hercynine => gamma-L-Glutamyl-S-(hercyn-2-yl)-L-cysteine S-oxide. Hercynine + gamma-L-Glutamyl-L-cysteine + Oxygen <=> gamma-L-Glutamyl-S-(hercyn-2-yl)-L-cysteine S-oxide + H2O (R11013, EC 1.14.99.50). Catalysed by gamma-glutamyl hercynylcysteine S-oxide synthase: HUN07_07610.
(4) gamma-L-Glutamyl-S-(hercyn-2-yl)-L-cysteine S-oxide => S-(Hercyn-2-yl)-L-cysteine S-oxide. gamma-L-Glutamyl-S-(hercyn-2-yl)-L-cysteine S-oxide + H2O <=> S-(Hercyn-2-yl)-L-cysteine S-oxide + L-Glutamate (R11021, EC 3.5.1.118). Catalysed by gamma-glutamyl hercynylcysteine S-oxide hydrolase: egtC (HUN07_07615).
(5) S-(Hercyn-2-yl)-L-cysteine S-oxide => Ergothioneine. Reaction R11023.

Further reactions:
  L-Histidine => Urocanate. L-Histidine <=> Urocanate + Ammonia (R01168, EC 4.3.1.3). Catalysed by histidine ammonia-lyase: hutH (HUN07_19760).

Modules complete in this genome:
  Histidine biosynthesis, PRPP => histidine (M00026)
